# De Novo Triacylglycerol Biosynthesis TG(18:1(9Z)/18:2(9Z,12Z)/20:0) (SMP0016004, PW016879)

Organism: Homo sapiens
Category: Metabolic

## Description
A triglyceride (TG, triacylglycerol, TAG, or triacylglyceride) is an ester derived from glycerol and three fatty acids. Triglycerides are the main constituents of body fat in humans and other animals, as well as vegetable fat. They are also present in the blood to enable the bidirectional transference of adipose fat and blood glucose from the liver, and are a major component of human skin oils. (Wikipedia) De novo biosynthesis of triglycerides is also known as the phosphatidic acid pathway, and it is mainly associated with the liver and adipose tissue. All membrane-localized enzymes are coloured dark green in the image. First, dihydroxyacetone phosphate (or glycerone phosphate) from glycolysis is used by the cytosolic enzyme glycerol-3-phosphate dehydrogenase [NAD(+)] to synthesize sn-glycerol 3-phosphate. Second, the mitochondrial outer membrane enzyme glycerol-3-phosphate acyltransferase esterifies an acyl-group to the sn-1 position of sn-glycerol 3-phosphate to form 1-acyl-sn-glycerol 3-phosphate (lysophosphatidic acid or LPA). The next three steps are localized to the endoplasmic reticulum membrane. The enzyme 1-acyl-sn-glycerol-3-phosphate acyltransferase converts LPA into phosphatidic acid (1,2-diacyl-sn-glycerol 3-phosphate) by esterifying an acyl-group to the sn-2 position of the glycerol backbone. Next, magnesium-dependent phosphatidate phosphatase catalyzes the conversion of phosphatidic acid into diacylglycerol. Last, the enzyme diacylglycerol O-acyltransferase synthesizes triacylglycerol from diacylglycerol and a fatty acyl-CoA.

## Proteins
1-acyl-sn-glycerol-3-phosphate acyltransferase alpha (AGPAT1, Q99943); Diacylglycerol O-acyltransferase 1 (DGAT1, O75907); Glycerol-3-phosphate acyltransferase 1, mitochondrial (GPAM, Q9HCL2); Glycerol-3-phosphate dehydrogenase [NAD(+)], cytoplasmic (GPD1, P21695); Phosphatidate phosphatase LPIN1 (LPIN1, Q14693)

## Metabolites
Coenzyme A; DG(18:1(9Z)/18:2(9Z,12Z)/0:0); Dihydroxyacetone phosphate; Eicosanoyl-CoA; Glycerol 3-phosphate; Hydrogen Ion; LPA(18:1(9Z)/0:0); Linoleoyl-CoA; NAD; NADH; Oleoyl-CoA; PA(18:1(9Z)/18:2(9Z,12Z)); Phosphate; TG(18:1(9Z)/18:2(9Z,12Z)/20:0)[iso6]; Water

## Steps
1. NADH + Dihydroxyacetone phosphate + Hydrogen Ion => NAD + Glycerol 3-phosphate; catalyst: Glycerol-3-phosphate dehydrogenase [NAD(+)], cytoplasmic (GPD1)
2. Oleoyl-CoA + Glycerol 3-phosphate => Coenzyme A + LPA(18:1(9Z)/0:0); catalyst: Glycerol-3-phosphate acyltransferase 1, mitochondrial (GPAM)
3. Linoleoyl-CoA + LPA(18:1(9Z)/0:0) => Coenzyme A + PA(18:1(9Z)/18:2(9Z,12Z)); catalyst: 1-acyl-sn-glycerol-3-phosphate acyltransferase alpha (AGPAT1)
4. Water + PA(18:1(9Z)/18:2(9Z,12Z)) => DG(18:1(9Z)/18:2(9Z,12Z)/0:0) + Phosphate; catalyst: Phosphatidate phosphatase LPIN1 (LPIN1)
5. Eicosanoyl-CoA + DG(18:1(9Z)/18:2(9Z,12Z)/0:0) => Coenzyme A + TG(18:1(9Z)/18:2(9Z,12Z)/20:0)[iso6]; catalyst: Diacylglycerol O-acyltransferase 1 (DGAT1)

## Linked pathways
Glycolysis via Dihydroxyacetone phosphate

## References
PMID 18238778, PMID 21873652, PMID 16214399, PMID 8944226, PMID 24549054, PMID 7772607, PMID 14702039, PMID 17974005